Arachidonic acid metabolism in Homo sapiens (part 3 of 3)
Subsystem of ecModel (SysBioChalmers/EnzymeConstrained_humanModels), a genome-scale metabolic model of Homo sapiens. It holds 441 reactions and 51 genes.

265. (reversible) (arm) (arm_HMR_1049_REV)
   hepoxilin A3 -> pmet_HMR_1049_REV  (endoplasmic reticulum)
   Genes: GPX7 or PRDX6 or GPX4 or GPX2 or GPX1

266. (reversible) (No1) (HMR_1049_REVNo1)
   4.1459e-07 prot_Q96SL4 [extracellular] + pmet_HMR_1049_REV [endoplasmic reticulum] -> 12(S)-HPETE [endoplasmic reticulum]
   Genes: GPX7

267. (reversible) (No2) (HMR_1049_REVNo2)
   1.3275e-08 prot_P30041 [extracellular] + pmet_HMR_1049_REV [endoplasmic reticulum] -> 12(S)-HPETE [endoplasmic reticulum]
   Genes: PRDX6

268. (reversible) (No3) (HMR_1049_REVNo3)
   3.0525e-06 prot_P36969 [extracellular] + pmet_HMR_1049_REV [endoplasmic reticulum] -> 12(S)-HPETE [endoplasmic reticulum]
   Genes: GPX4

269. (reversible) (No4) (HMR_1049_REVNo4)
   4.1459e-07 prot_P18283 [extracellular] + pmet_HMR_1049_REV [endoplasmic reticulum] -> 12(S)-HPETE [endoplasmic reticulum]
   Genes: GPX2

270. (reversible) (No5) (HMR_1049_REVNo5)
   4.1459e-07 prot_P07203 [extracellular] + pmet_HMR_1049_REV [endoplasmic reticulum] -> 12(S)-HPETE [endoplasmic reticulum]
   Genes: GPX1

271. (No2) (HMR_1049No2)
   1.3275e-08 prot_P30041 [extracellular] + pmet_HMR_1049 [endoplasmic reticulum] -> hepoxilin A3 [endoplasmic reticulum]
   Genes: PRDX6

272. (No3) (HMR_1049No3)
   3.0525e-06 prot_P36969 [extracellular] + pmet_HMR_1049 [endoplasmic reticulum] -> hepoxilin A3 [endoplasmic reticulum]
   Genes: GPX4

273. (No4) (HMR_1049No4)
   4.1459e-07 prot_P18283 [extracellular] + pmet_HMR_1049 [endoplasmic reticulum] -> hepoxilin A3 [endoplasmic reticulum]
   Genes: GPX2

274. (No5) (HMR_1049No5)
   4.1459e-07 prot_P07203 [extracellular] + pmet_HMR_1049 [endoplasmic reticulum] -> hepoxilin A3 [endoplasmic reticulum]
   Genes: GPX1

275. (arm) (arm_HMR_3015)
   arachidonyl-CoA + H2O -> pmet_HMR_3015  (peroxisome)
   Genes: ACOT7 or PPT1 or PPT2 or EGFL8

276. (No1) (HMR_3015No1)
   8.4175e-07 prot_O00154 [extracellular] + pmet_HMR_3015 [peroxisome] -> arachidonate [peroxisome] + CoA [peroxisome] + H+ [peroxisome]
   Genes: ACOT7

277. (No1) (HMR_0996No1)
   arachidonate [peroxisome] + H+ [peroxisome] + NADPH [peroxisome] + O2 [peroxisome] + 5.2659e-08 prot_P23219 [extracellular] -> 15(R)-HETE [peroxisome] + H2O [peroxisome] + NADP+ [peroxisome]
   Genes: PTGS1

278. (No1) (HMR_0999No1)
   15(R)-HETE [peroxisome] + O2 [peroxisome] + 0.034722 prot_P09917 [extracellular] -> (5S,6S)-epoxy-(15R)-hydroxy-ETE [peroxisome] + H2O [peroxisome]
   Genes: ALOX5

279. (No1) (HMR_1003No1)
   (5S,6S)-epoxy-(15R)-hydroxy-ETE [peroxisome] + H2O [peroxisome] + 0.00020745 prot_P07099 [extracellular] -> 15-epi-lipoxin A4 [peroxisome]
   Genes: EPHX1

280. (reversible) (No1) (HMR_1003_REVNo1)
   15-epi-lipoxin A4 [peroxisome] + 0.00020745 prot_P07099 [extracellular] -> (5S,6S)-epoxy-(15R)-hydroxy-ETE [peroxisome] + H2O [peroxisome]
   Genes: EPHX1

281. (No1) (HMR_1007No1)
   (5S,6S)-epoxy-(15R)-hydroxy-ETE [peroxisome] + H2O [peroxisome] + 0.00020745 prot_P07099 [extracellular] -> 15-epi-lipoxin B4 [peroxisome]
   Genes: EPHX1

282. (reversible) (No1) (HMR_1007_REVNo1)
   15-epi-lipoxin B4 [peroxisome] + 0.00020745 prot_P07099 [extracellular] -> (5S,6S)-epoxy-(15R)-hydroxy-ETE [peroxisome] + H2O [peroxisome]
   Genes: EPHX1

283. (No2) (HMR_3015No2)
   2.442e-05 prot_P50897 [extracellular] + pmet_HMR_3015 [peroxisome] -> arachidonate [peroxisome] + CoA [peroxisome] + H+ [peroxisome]
   Genes: PPT1

284. (No3) (HMR_3015No3)
   1.5964e-07 prot_Q9UMR5 [extracellular] + pmet_HMR_3015 [peroxisome] -> arachidonate [peroxisome] + CoA [peroxisome] + H+ [peroxisome]
   Genes: PPT2

285. (arm) (arm_HMR_0980)
   5,12-DiHETE + NADP+ -> pmet_HMR_0980  (cytosol)
   Genes: DHRS4 or CBR1 or CBR3

286. (No1) (HMR_0980No1)
   1.1431e-06 prot_Q9BTZ2 [extracellular] + pmet_HMR_0980 [cytosol] -> 5-oxo-12-HETE [cytosol] + H+ [cytosol] + NADPH [cytosol]
   Genes: DHRS4

287. (reversible) (arm) (arm_HMR_0980_REV)
   5-oxo-12-HETE + H+ + NADPH -> pmet_HMR_0980_REV  (cytosol)
   Genes: DHRS4 or CBR1 or CBR3

288. (reversible) (No1) (HMR_0980_REVNo1)
   1.5518e-06 prot_Q9BTZ2 [extracellular] + pmet_HMR_0980_REV [cytosol] -> 5,12-DiHETE [cytosol] + NADP+ [cytosol]
   Genes: DHRS4

289. (No1) (HMR_0981No1)
   5,12-DiHETE [cytosol] + H+ [cytosol] + NADPH [cytosol] + O2 [cytosol] + 0.0006065 prot_Q9HBI6 [extracellular] -> 5,12,20-TriHETE [cytosol] + H2O [cytosol] + NADP+ [cytosol]
   Genes: CYP4F11

290. (reversible) (No2) (HMR_0980_REVNo2)
   1.5518e-06 prot_P16152 [extracellular] + pmet_HMR_0980_REV [cytosol] -> 5,12-DiHETE [cytosol] + NADP+ [cytosol]
   Genes: CBR1

291. (reversible) (No3) (HMR_0980_REVNo3)
   1.5518e-06 prot_O75828 [extracellular] + pmet_HMR_0980_REV [cytosol] -> 5,12-DiHETE [cytosol] + NADP+ [cytosol]
   Genes: CBR3

292. Carbonyl Reductase (NADPH) (reversible) (arm) (arm_RE3470C_REV)
   5-oxo-12-HETE + H+ + NADPH -> pmet_RE3470C_REV  (cytosol)
   Genes: CBR1 or CBR3

293. Carbonyl Reductase (NADPH) (reversible) (No1) (RE3470C_REVNo1)
   1.5518e-06 prot_P16152 [extracellular] + pmet_RE3470C_REV [cytosol] -> leukotriene B4 [cytosol] + NADP+ [cytosol]
   Genes: CBR1

294. Carbonyl Reductase (NADPH) (arm) (arm_RE3470C)
   leukotriene B4 + NADP+ -> pmet_RE3470C  (cytosol)
   Genes: CBR1 or CBR3

295. Carbonyl Reductase (NADPH) (No1) (RE3470CNo1)
   1.1431e-06 prot_P16152 [extracellular] + pmet_RE3470C [cytosol] -> 5-oxo-12-HETE [cytosol] + H+ [cytosol] + NADPH [cytosol]
   Genes: CBR1

296. Carbonyl Reductase (NADPH) (No2) (RE3470CNo2)
   1.1431e-06 prot_O75828 [extracellular] + pmet_RE3470C [cytosol] -> 5-oxo-12-HETE [cytosol] + H+ [cytosol] + NADPH [cytosol]
   Genes: CBR3

297. Carbonyl Reductase (NADPH) (reversible) (No2) (RE3470C_REVNo2)
   1.5518e-06 prot_O75828 [extracellular] + pmet_RE3470C_REV [cytosol] -> leukotriene B4 [cytosol] + NADP+ [cytosol]
   Genes: CBR3

298. (No2) (HMR_0980No2)
   1.1431e-06 prot_P16152 [extracellular] + pmet_HMR_0980 [cytosol] -> 5-oxo-12-HETE [cytosol] + H+ [cytosol] + NADPH [cytosol]
   Genes: CBR1

299. (No3) (HMR_0980No3)
   1.1431e-06 prot_O75828 [extracellular] + pmet_HMR_0980 [cytosol] -> 5-oxo-12-HETE [cytosol] + H+ [cytosol] + NADPH [cytosol]
   Genes: CBR3

300. (arm) (arm_HMR_0991)
   15(S)-HPETE -> pmet_HMR_0991  (cytosol)
   Genes: CYP2D6 or CYP1A1 or CYP4F11

301. (No1) (HMR_0991No1)
   2.2694e-06 prot_P10635 [extracellular] + pmet_HMR_0991 [cytosol] -> 15H-11,12-EETA [cytosol]
   Genes: CYP2D6

302. (reversible) (arm) (arm_HMR_0991_REV)
   15H-11,12-EETA -> pmet_HMR_0991_REV  (cytosol)
   Genes: CYP2D6 or CYP1A1 or CYP4F11

303. (reversible) (No1) (HMR_0991_REVNo1)
   2.2694e-06 prot_P10635 [extracellular] + pmet_HMR_0991_REV [cytosol] -> 15(S)-HPETE [cytosol]
   Genes: CYP2D6

304. (reversible) (arm) (arm_HMR_0993_REV)
   15(S)-HPETE -> pmet_HMR_0993_REV  (cytosol)
   Genes: CYP2D6 or CYP1A1 or CYP4F11

305. (reversible) (No1) (HMR_0993_REVNo1)
   2.2694e-06 prot_P10635 [extracellular] + pmet_HMR_0993_REV [cytosol] -> 11h-14,15-EETA [cytosol]
   Genes: CYP2D6

306. (arm) (arm_HMR_0993)
   11h-14,15-EETA -> pmet_HMR_0993  (cytosol)
   Genes: CYP2D6 or CYP1A1 or CYP4F11

307. (No1) (HMR_0993No1)
   2.2694e-06 prot_P10635 [extracellular] + pmet_HMR_0993 [cytosol] -> 15(S)-HPETE [cytosol]
   Genes: CYP2D6

308. (No2) (HMR_0993No2)
   2.2694e-06 prot_P04798 [extracellular] + pmet_HMR_0993 [cytosol] -> 15(S)-HPETE [cytosol]
   Genes: CYP1A1

309. (No3) (HMR_0993No3)
   6.5669e-06 prot_Q9HBI6 [extracellular] + pmet_HMR_0993 [cytosol] -> 15(S)-HPETE [cytosol]
   Genes: CYP4F11

310. (reversible) (arm) (arm_HMR_0994_REV)
   11h-14,15-EETA + H2O -> pmet_HMR_0994_REV  (cytosol)
   Genes: CYP2D6 or CYP1A1 or CYP4F11

311. (reversible) (No1) (HMR_0994_REVNo1)
   2.2694e-06 prot_P10635 [extracellular] + pmet_HMR_0994_REV [cytosol] -> 11,14,15-THETA [cytosol]
   Genes: CYP2D6

312. (arm) (arm_HMR_0994)
   11,14,15-THETA -> pmet_HMR_0994  (cytosol)
   Genes: CYP2D6 or CYP1A1 or CYP4F11

313. (No1) (HMR_0994No1)
   2.2694e-06 prot_P10635 [extracellular] + pmet_HMR_0994 [cytosol] -> 11h-14,15-EETA [cytosol] + H2O [cytosol]
   Genes: CYP2D6

314. (No2) (HMR_0994No2)
   2.2694e-06 prot_P04798 [extracellular] + pmet_HMR_0994 [cytosol] -> 11h-14,15-EETA [cytosol] + H2O [cytosol]
   Genes: CYP1A1

315. (No3) (HMR_0994No3)
   6.5669e-06 prot_Q9HBI6 [extracellular] + pmet_HMR_0994 [cytosol] -> 11h-14,15-EETA [cytosol] + H2O [cytosol]
   Genes: CYP4F11

316. (reversible) (No2) (HMR_0994_REVNo2)
   2.2694e-06 prot_P04798 [extracellular] + pmet_HMR_0994_REV [cytosol] -> 11,14,15-THETA [cytosol]
   Genes: CYP1A1

317. (reversible) (No3) (HMR_0994_REVNo3)
   6.5669e-06 prot_Q9HBI6 [extracellular] + pmet_HMR_0994_REV [cytosol] -> 11,14,15-THETA [cytosol]
   Genes: CYP4F11

318. (reversible) (No2) (HMR_0993_REVNo2)
   2.2694e-06 prot_P04798 [extracellular] + pmet_HMR_0993_REV [cytosol] -> 11h-14,15-EETA [cytosol]
   Genes: CYP1A1

319. (reversible) (No3) (HMR_0993_REVNo3)
   6.5669e-06 prot_Q9HBI6 [extracellular] + pmet_HMR_0993_REV [cytosol] -> 11h-14,15-EETA [cytosol]
   Genes: CYP4F11

320. (reversible) (No2) (HMR_0991_REVNo2)
   2.2694e-06 prot_P04798 [extracellular] + pmet_HMR_0991_REV [cytosol] -> 15(S)-HPETE [cytosol]
   Genes: CYP1A1

321. (reversible) (No3) (HMR_0991_REVNo3)
   6.5669e-06 prot_Q9HBI6 [extracellular] + pmet_HMR_0991_REV [cytosol] -> 15(S)-HPETE [cytosol]
   Genes: CYP4F11

322. (reversible) (arm) (arm_HMR_0992_REV)
   15H-11,12-EETA + H2O -> pmet_HMR_0992_REV  (cytosol)
   Genes: CYP2D6 or CYP1A1 or CYP4F11

323. (reversible) (No1) (HMR_0992_REVNo1)
   2.2694e-06 prot_P10635 [extracellular] + pmet_HMR_0992_REV [cytosol] -> 11,12,15-THETA [cytosol]
   Genes: CYP2D6

324. (arm) (arm_HMR_0992)
   11,12,15-THETA -> pmet_HMR_0992  (cytosol)
   Genes: CYP2D6 or CYP1A1 or CYP4F11

325. (No1) (HMR_0992No1)
   2.2694e-06 prot_P10635 [extracellular] + pmet_HMR_0992 [cytosol] -> 15H-11,12-EETA [cytosol] + H2O [cytosol]
   Genes: CYP2D6

326. (No2) (HMR_0992No2)
   2.2694e-06 prot_P04798 [extracellular] + pmet_HMR_0992 [cytosol] -> 15H-11,12-EETA [cytosol] + H2O [cytosol]
   Genes: CYP1A1

327. (No3) (HMR_0992No3)
   6.5669e-06 prot_Q9HBI6 [extracellular] + pmet_HMR_0992 [cytosol] -> 15H-11,12-EETA [cytosol] + H2O [cytosol]
   Genes: CYP4F11

328. (reversible) (No2) (HMR_0992_REVNo2)
   2.2694e-06 prot_P04798 [extracellular] + pmet_HMR_0992_REV [cytosol] -> 11,12,15-THETA [cytosol]
   Genes: CYP1A1

329. (reversible) (No3) (HMR_0992_REVNo3)
   6.5669e-06 prot_Q9HBI6 [extracellular] + pmet_HMR_0992_REV [cytosol] -> 11,12,15-THETA [cytosol]
   Genes: CYP4F11

330. (No2) (HMR_0991No2)
   2.2694e-06 prot_P04798 [extracellular] + pmet_HMR_0991 [cytosol] -> 15H-11,12-EETA [cytosol]
   Genes: CYP1A1

331. (No3) (HMR_0991No3)
   6.5669e-06 prot_Q9HBI6 [extracellular] + pmet_HMR_0991 [cytosol] -> 15H-11,12-EETA [cytosol]
   Genes: CYP4F11

332. (No1) (HMR_1020No1)
   5,6-epoxytetraene [cytosol] + H2O [cytosol] + 0.00020745 prot_P07099 [extracellular] -> lipoxin B4 [cytosol]
   Genes: EPHX1

333. (reversible) (No1) (HMR_1020_REVNo1)
   lipoxin B4 [cytosol] + 0.00020745 prot_P07099 [extracellular] -> 5,6-epoxytetraene [cytosol] + H2O [cytosol]
   Genes: EPHX1

334. (No1) (HMR_1025No1)
   5,6-epoxytetraene [cytosol] + H2O [cytosol] + 0.00020745 prot_P07099 [extracellular] -> lipoxin A4 [cytosol]
   Genes: EPHX1

335. (reversible) (No1) (HMR_1025_REVNo1)
   lipoxin A4 [cytosol] + 0.00020745 prot_P07099 [extracellular] -> 5,6-epoxytetraene [cytosol] + H2O [cytosol]
   Genes: EPHX1

336. (No1) (HMR_1021No1)
   5,6-epoxytetraene [nucleus] + H2O [nucleus] + 0.00020745 prot_P07099 [extracellular] -> lipoxin B4 [nucleus]
   Genes: EPHX1

337. (reversible) (No1) (HMR_1021_REVNo1)
   lipoxin B4 [nucleus] + 0.00020745 prot_P07099 [extracellular] -> 5,6-epoxytetraene [nucleus] + H2O [nucleus]
   Genes: EPHX1

338. (No1) (HMR_1026No1)
   5,6-epoxytetraene [nucleus] + H2O [nucleus] + 0.00020745 prot_P07099 [extracellular] -> lipoxin A4 [nucleus]
   Genes: EPHX1

339. (reversible) (No1) (HMR_1026_REVNo1)
   lipoxin A4 [nucleus] + 0.00020745 prot_P07099 [extracellular] -> 5,6-epoxytetraene [nucleus] + H2O [nucleus]
   Genes: EPHX1

340. (No1) (HMR_1022No1)
   5,6-epoxytetraene [endoplasmic reticulum] + H2O [endoplasmic reticulum] + 0.00020745 prot_P07099 [extracellular] -> lipoxin B4 [endoplasmic reticulum]
   Genes: EPHX1

341. (reversible) (No1) (HMR_1022_REVNo1)
   lipoxin B4 [endoplasmic reticulum] + 0.00020745 prot_P07099 [extracellular] -> 5,6-epoxytetraene [endoplasmic reticulum] + H2O [endoplasmic reticulum]
   Genes: EPHX1

342. (No1) (HMR_1027No1)
   5,6-epoxytetraene [endoplasmic reticulum] + H2O [endoplasmic reticulum] + 0.00020745 prot_P07099 [extracellular] -> lipoxin A4 [endoplasmic reticulum]
   Genes: EPHX1

343. (reversible) (No1) (HMR_1027_REVNo1)
   lipoxin A4 [endoplasmic reticulum] + 0.00020745 prot_P07099 [extracellular] -> 5,6-epoxytetraene [endoplasmic reticulum] + H2O [endoplasmic reticulum]
   Genes: EPHX1

344. (No1) (HMR_1023No1)
   5,6-epoxytetraene [peroxisome] + H2O [peroxisome] + 0.00020745 prot_P07099 [extracellular] -> lipoxin B4 [peroxisome]
   Genes: EPHX1

345. (reversible) (No1) (HMR_1023_REVNo1)
   lipoxin B4 [peroxisome] + 0.00020745 prot_P07099 [extracellular] -> 5,6-epoxytetraene [peroxisome] + H2O [peroxisome]
   Genes: EPHX1

346. (No1) (HMR_1028No1)
   5,6-epoxytetraene [peroxisome] + H2O [peroxisome] + 0.00020745 prot_P07099 [extracellular] -> lipoxin A4 [peroxisome]
   Genes: EPHX1

347. (reversible) (No1) (HMR_1028_REVNo1)
   lipoxin A4 [peroxisome] + 0.00020745 prot_P07099 [extracellular] -> 5,6-epoxytetraene [peroxisome] + H2O [peroxisome]
   Genes: EPHX1

348. (No1) (HMR_1037No1)
   12(S)-HPETE [cytosol] + 2 GSH [cytosol] + 6.0386e-06 prot_P18054 [extracellular] -> 12(S)-HETE [cytosol] + GSSG [cytosol] + H2O [cytosol]
   Genes: ALOX12

349. (No1) (HMR_1071No1)
   12(S)-HETE [cytosol] + H+ [cytosol] + NADPH [cytosol] + O2 [cytosol] + 0.0006065 prot_Q9HBI6 [extracellular] -> 12,20-diHETE [cytosol] + H2O [cytosol] + NADP+ [cytosol]
   Genes: CYP4F11

350. (arm) (arm_HMR_1074)
   12(S)-HETE + H+ + NADH -> pmet_HMR_1074  (cytosol)
   Genes: PTGR1 or HSD17B12

351. (No1) (HMR_1074No1)
   pmet_HMR_1074 [cytosol] + 3.7037e-06 prot_Q14914 [extracellular] -> 12-hetre [cytosol] + NAD+ [cytosol]
   Genes: PTGR1

352. (reversible) (arm) (arm_HMR_1074_REV)
   12-hetre + NAD+ -> pmet_HMR_1074_REV  (cytosol)
   Genes: PTGR1 or HSD17B12

353. (reversible) (No1) (HMR_1074_REVNo1)
   0.00057249 prot_Q14914 [extracellular] + pmet_HMR_1074_REV [cytosol] -> 12(S)-HETE [cytosol] + H+ [cytosol] + NADH [cytosol]
   Genes: PTGR1

354. (No1) (HMR_1075No1)
   12(S)-HETE [cytosol] + 2 H+ [cytosol] + O2 [cytosol] + 0.034722 prot_P09917 [extracellular] -> H2O [cytosol] + leukotriene B4 [cytosol]
   Genes: ALOX5

355. (reversible) (No2) (HMR_1074_REVNo2)
   4.7893e-05 prot_Q53GQ0 [extracellular] + pmet_HMR_1074_REV [cytosol] -> 12(S)-HETE [cytosol] + H+ [cytosol] + NADH [cytosol]
   Genes: HSD17B12

356. (No2) (HMR_1074No2)
   4.7893e-05 prot_Q53GQ0 [extracellular] + pmet_HMR_1074 [cytosol] -> 12-hetre [cytosol] + NAD+ [cytosol]
   Genes: HSD17B12

357. (arm) (arm_HMR_1043)
   12(S)-HPETE -> pmet_HMR_1043  (cytosol)
   Genes: GPX7 or PRDX6 or GPX4 or GPX2 or GPX1

358. (No1) (HMR_1043No1)
   4.1459e-07 prot_Q96SL4 [extracellular] + pmet_HMR_1043 [cytosol] -> hepoxilin A3 [cytosol]
   Genes: GPX7

359. (arm) (arm_HMR_1050)
   GSH + hepoxilin A3 -> pmet_HMR_1050  (cytosol)
   Genes: MGST1 or GSTP1 or MGST2 or GSTZ1 or GSTM1 or MGST3 or GSTO1 or GSTM4 or GSTA4 or GSTK1

360. (No1) (HMR_1050No1)
   2.0276e-07 prot_P10620 [extracellular] + pmet_HMR_1050 [cytosol] -> hepoxilin A3-c [cytosol]
   Genes: MGST1

361. (reversible) (arm) (arm_HMR_1050_REV)
   hepoxilin A3-c -> pmet_HMR_1050_REV  (cytosol)
   Genes: MGST1 or GSTP1 or MGST2 or GSTZ1 or GSTM1 or MGST3 or GSTO1 or GSTM4 or GSTA4 or GSTK1

362. (reversible) (No1) (HMR_1050_REVNo1)
   2.8935e-08 prot_P10620 [extracellular] + pmet_HMR_1050_REV [cytosol] -> GSH [cytosol] + hepoxilin A3 [cytosol]
   Genes: MGST1

363. (No1) (HMR_1055No1)
   H2O [cytosol] + hepoxilin A3 [cytosol] + 0.00020745 prot_P07099 [extracellular] -> trioxilin A3 [cytosol]
   Genes: EPHX1

364. (reversible) (No1) (HMR_1055_REVNo1)
   trioxilin A3 [cytosol] + 0.00020745 prot_P07099 [extracellular] -> H2O [cytosol] + hepoxilin A3 [cytosol]
   Genes: EPHX1

365. (No1) (HMR_1059No1)
   H+ [cytosol] + hepoxilin A3 [cytosol] + NADPH [cytosol] + O2 [cytosol] + 0.0006065 prot_Q9HBI6 [extracellular] -> 20-OH-hepoxilin A3 [cytosol] + H2O [cytosol] + NADP+ [cytosol]
   Genes: CYP4F11

366. (reversible) (arm) (arm_HMR_1043_REV)
   hepoxilin A3 -> pmet_HMR_1043_REV  (cytosol)
   Genes: GPX7 or PRDX6 or GPX4 or GPX2 or GPX1

367. (reversible) (No1) (HMR_1043_REVNo1)
   4.1459e-07 prot_Q96SL4 [extracellular] + pmet_HMR_1043_REV [cytosol] -> 12(S)-HPETE [cytosol]
   Genes: GPX7

368. (reversible) (No2) (HMR_1043_REVNo2)
   1.3275e-08 prot_P30041 [extracellular] + pmet_HMR_1043_REV [cytosol] -> 12(S)-HPETE [cytosol]
   Genes: PRDX6

369. (reversible) (No3) (HMR_1043_REVNo3)
   3.0525e-06 prot_P36969 [extracellular] + pmet_HMR_1043_REV [cytosol] -> 12(S)-HPETE [cytosol]
   Genes: GPX4

370. (reversible) (No4) (HMR_1043_REVNo4)
   4.1459e-07 prot_P18283 [extracellular] + pmet_HMR_1043_REV [cytosol] -> 12(S)-HPETE [cytosol]
   Genes: GPX2

371. (reversible) (No5) (HMR_1043_REVNo5)
   4.1459e-07 prot_P07203 [extracellular] + pmet_HMR_1043_REV [cytosol] -> 12(S)-HPETE [cytosol]
   Genes: GPX1

372. (reversible) (No2) (HMR_1050_REVNo2)
   2.8935e-08 prot_P09211 [extracellular] + pmet_HMR_1050_REV [cytosol] -> GSH [cytosol] + hepoxilin A3 [cytosol]
   Genes: GSTP1

373. (reversible) (No3) (HMR_1050_REVNo3)
   2.8935e-08 prot_Q99735 [extracellular] + pmet_HMR_1050_REV [cytosol] -> GSH [cytosol] + hepoxilin A3 [cytosol]
   Genes: MGST2

374. (reversible) (No4) (HMR_1050_REVNo4)
   2.8935e-08 prot_O43708 [extracellular] + pmet_HMR_1050_REV [cytosol] -> GSH [cytosol] + hepoxilin A3 [cytosol]
   Genes: GSTZ1

375. (reversible) (No5) (HMR_1050_REVNo5)
   2.8935e-08 prot_P09488 [extracellular] + pmet_HMR_1050_REV [cytosol] -> GSH [cytosol] + hepoxilin A3 [cytosol]
   Genes: GSTM1

376. (reversible) (No6) (HMR_1050_REVNo6)
   2.8935e-08 prot_O14880 [extracellular] + pmet_HMR_1050_REV [cytosol] -> GSH [cytosol] + hepoxilin A3 [cytosol]
   Genes: MGST3

377. (reversible) (No7) (HMR_1050_REVNo7)
   2.8935e-08 prot_P78417 [extracellular] + pmet_HMR_1050_REV [cytosol] -> GSH [cytosol] + hepoxilin A3 [cytosol]
   Genes: GSTO1

378. (reversible) (No8) (HMR_1050_REVNo8)
   2.8935e-08 prot_Q03013 [extracellular] + pmet_HMR_1050_REV [cytosol] -> GSH [cytosol] + hepoxilin A3 [cytosol]
   Genes: GSTM4

379. (reversible) (No9) (HMR_1050_REVNo9)
   2.8935e-08 prot_O15217 [extracellular] + pmet_HMR_1050_REV [cytosol] -> GSH [cytosol] + hepoxilin A3 [cytosol]
   Genes: GSTA4

380. (reversible) (No10) (HMR_1050_REVNo10)
   2.8935e-08 prot_Q9Y2Q3 [extracellular] + pmet_HMR_1050_REV [cytosol] -> GSH [cytosol] + hepoxilin A3 [cytosol]
   Genes: GSTK1

381. (No2) (HMR_1050No2)
   2.0276e-07 prot_P09211 [extracellular] + pmet_HMR_1050 [cytosol] -> hepoxilin A3-c [cytosol]
   Genes: GSTP1

382. (No3) (HMR_1050No3)
   2.0276e-07 prot_Q99735 [extracellular] + pmet_HMR_1050 [cytosol] -> hepoxilin A3-c [cytosol]
   Genes: MGST2

383. (No4) (HMR_1050No4)
   2.0276e-07 prot_O43708 [extracellular] + pmet_HMR_1050 [cytosol] -> hepoxilin A3-c [cytosol]
   Genes: GSTZ1

384. (No5) (HMR_1050No5)
   2.0276e-07 prot_P09488 [extracellular] + pmet_HMR_1050 [cytosol] -> hepoxilin A3-c [cytosol]
   Genes: GSTM1

385. (No6) (HMR_1050No6)
   2.0276e-07 prot_O14880 [extracellular] + pmet_HMR_1050 [cytosol] -> hepoxilin A3-c [cytosol]
   Genes: MGST3

386. (No7) (HMR_1050No7)
   2.0276e-07 prot_P78417 [extracellular] + pmet_HMR_1050 [cytosol] -> hepoxilin A3-c [cytosol]
   Genes: GSTO1

387. (No8) (HMR_1050No8)
   2.0276e-07 prot_Q03013 [extracellular] + pmet_HMR_1050 [cytosol] -> hepoxilin A3-c [cytosol]
   Genes: GSTM4

388. (No9) (HMR_1050No9)
   2.0276e-07 prot_O15217 [extracellular] + pmet_HMR_1050 [cytosol] -> hepoxilin A3-c [cytosol]
   Genes: GSTA4

389. (No10) (HMR_1050No10)
   2.0276e-07 prot_Q9Y2Q3 [extracellular] + pmet_HMR_1050 [cytosol] -> hepoxilin A3-c [cytosol]
   Genes: GSTK1

390. (No2) (HMR_1043No2)
   1.3275e-08 prot_P30041 [extracellular] + pmet_HMR_1043 [cytosol] -> hepoxilin A3 [cytosol]
   Genes: PRDX6

391. (No3) (HMR_1043No3)
   3.0525e-06 prot_P36969 [extracellular] + pmet_HMR_1043 [cytosol] -> hepoxilin A3 [cytosol]
   Genes: GPX4

392. (No4) (HMR_1043No4)
   4.1459e-07 prot_P18283 [extracellular] + pmet_HMR_1043 [cytosol] -> hepoxilin A3 [cytosol]
   Genes: GPX2

393. (No5) (HMR_1043No5)
   4.1459e-07 prot_P07203 [extracellular] + pmet_HMR_1043 [cytosol] -> hepoxilin A3 [cytosol]
   Genes: GPX1

394. (arm) (arm_HMR_1045)
   12(S)-HPETE -> pmet_HMR_1045  (extracellular)
   Genes: GPX7 or PRDX6 or GPX4 or GPX2 or GPX1

395. (No1) (HMR_1045No1)
   4.1459e-07 prot_Q96SL4 + pmet_HMR_1045 -> hepoxilin A3  (extracellular)
   Genes: GPX7

396. (reversible) (arm) (arm_HMR_1045_REV)
   hepoxilin A3 -> pmet_HMR_1045_REV  (extracellular)
   Genes: GPX7 or PRDX6 or GPX4 or GPX2 or GPX1

397. (reversible) (No1) (HMR_1045_REVNo1)
   4.1459e-07 prot_Q96SL4 + pmet_HMR_1045_REV -> 12(S)-HPETE  (extracellular)
   Genes: GPX7

398. (reversible) (No2) (HMR_1045_REVNo2)
   1.3275e-08 prot_P30041 + pmet_HMR_1045_REV -> 12(S)-HPETE  (extracellular)
   Genes: PRDX6

399. (reversible) (No3) (HMR_1045_REVNo3)
   3.0525e-06 prot_P36969 + pmet_HMR_1045_REV -> 12(S)-HPETE  (extracellular)
   Genes: GPX4

400. (reversible) (No4) (HMR_1045_REVNo4)
   4.1459e-07 prot_P18283 + pmet_HMR_1045_REV -> 12(S)-HPETE  (extracellular)
   Genes: GPX2

401. (reversible) (No5) (HMR_1045_REVNo5)
   4.1459e-07 prot_P07203 + pmet_HMR_1045_REV -> 12(S)-HPETE  (extracellular)
   Genes: GPX1

402. (No2) (HMR_1045No2)
   1.3275e-08 prot_P30041 + pmet_HMR_1045 -> hepoxilin A3  (extracellular)
   Genes: PRDX6

403. (No3) (HMR_1045No3)
   3.0525e-06 prot_P36969 + pmet_HMR_1045 -> hepoxilin A3  (extracellular)
   Genes: GPX4

404. (No4) (HMR_1045No4)
   4.1459e-07 prot_P18283 + pmet_HMR_1045 -> hepoxilin A3  (extracellular)
   Genes: GPX2

405. (No5) (HMR_1045No5)
   4.1459e-07 prot_P07203 + pmet_HMR_1045 -> hepoxilin A3  (extracellular)
   Genes: GPX1

406. (arm) (arm_HMR_1048)
   12(S)-HPETE -> pmet_HMR_1048  (peroxisome)
   Genes: GPX7 or PRDX6 or GPX4 or GPX2 or GPX1

407. (No1) (HMR_1048No1)
   4.1459e-07 prot_Q96SL4 [extracellular] + pmet_HMR_1048 [peroxisome] -> hepoxilin A3 [peroxisome]
   Genes: GPX7

408. (arm) (arm_HMR_1054)
   GSH + hepoxilin A3 -> pmet_HMR_1054  (peroxisome)
   Genes: MGST1 or GSTP1 or MGST2 or GSTZ1 or GSTM1 or MGST3 or GSTO1 or GSTM4 or GSTA4 or GSTK1

409. (No1) (HMR_1054No1)
   2.0276e-07 prot_P10620 [extracellular] + pmet_HMR_1054 [peroxisome] -> hepoxilin A3-c [peroxisome]
   Genes: MGST1

410. (reversible) (arm) (arm_HMR_1054_REV)
   hepoxilin A3-c -> pmet_HMR_1054_REV  (peroxisome)
   Genes: MGST1 or GSTP1 or MGST2 or GSTZ1 or GSTM1 or MGST3 or GSTO1 or GSTM4 or GSTA4 or GSTK1

411. (reversible) (No1) (HMR_1054_REVNo1)
   2.8935e-08 prot_P10620 [extracellular] + pmet_HMR_1054_REV [peroxisome] -> GSH [peroxisome] + hepoxilin A3 [peroxisome]
   Genes: MGST1

412. (No1) (HMR_1058No1)
   H2O [peroxisome] + hepoxilin A3 [peroxisome] + 0.00020745 prot_P07099 [extracellular] -> trioxilin A3 [peroxisome]
   Genes: EPHX1

413. (reversible) (No1) (HMR_1058_REVNo1)
   trioxilin A3 [peroxisome] + 0.00020745 prot_P07099 [extracellular] -> H2O [peroxisome] + hepoxilin A3 [peroxisome]
   Genes: EPHX1

414. (reversible) (arm) (arm_HMR_1048_REV)
   hepoxilin A3 -> pmet_HMR_1048_REV  (peroxisome)
   Genes: GPX7 or PRDX6 or GPX4 or GPX2 or GPX1

415. (reversible) (No1) (HMR_1048_REVNo1)
   4.1459e-07 prot_Q96SL4 [extracellular] + pmet_HMR_1048_REV [peroxisome] -> 12(S)-HPETE [peroxisome]
   Genes: GPX7

416. (reversible) (No2) (HMR_1048_REVNo2)
   1.3275e-08 prot_P30041 [extracellular] + pmet_HMR_1048_REV [peroxisome] -> 12(S)-HPETE [peroxisome]
   Genes: PRDX6

417. (reversible) (No3) (HMR_1048_REVNo3)
   3.0525e-06 prot_P36969 [extracellular] + pmet_HMR_1048_REV [peroxisome] -> 12(S)-HPETE [peroxisome]
   Genes: GPX4

418. (reversible) (No4) (HMR_1048_REVNo4)
   4.1459e-07 prot_P18283 [extracellular] + pmet_HMR_1048_REV [peroxisome] -> 12(S)-HPETE [peroxisome]
   Genes: GPX2

419. (reversible) (No5) (HMR_1048_REVNo5)
   4.1459e-07 prot_P07203 [extracellular] + pmet_HMR_1048_REV [peroxisome] -> 12(S)-HPETE [peroxisome]
   Genes: GPX1

420. (reversible) (No2) (HMR_1054_REVNo2)
   2.8935e-08 prot_P09211 [extracellular] + pmet_HMR_1054_REV [peroxisome] -> GSH [peroxisome] + hepoxilin A3 [peroxisome]
   Genes: GSTP1

421. (reversible) (No3) (HMR_1054_REVNo3)
   2.8935e-08 prot_Q99735 [extracellular] + pmet_HMR_1054_REV [peroxisome] -> GSH [peroxisome] + hepoxilin A3 [peroxisome]
   Genes: MGST2

422. (reversible) (No4) (HMR_1054_REVNo4)
   2.8935e-08 prot_O43708 [extracellular] + pmet_HMR_1054_REV [peroxisome] -> GSH [peroxisome] + hepoxilin A3 [peroxisome]
   Genes: GSTZ1

423. (reversible) (No5) (HMR_1054_REVNo5)
   2.8935e-08 prot_P09488 [extracellular] + pmet_HMR_1054_REV [peroxisome] -> GSH [peroxisome] + hepoxilin A3 [peroxisome]
   Genes: GSTM1

424. (reversible) (No6) (HMR_1054_REVNo6)
   2.8935e-08 prot_O14880 [extracellular] + pmet_HMR_1054_REV [peroxisome] -> GSH [peroxisome] + hepoxilin A3 [peroxisome]
   Genes: MGST3

425. (reversible) (No7) (HMR_1054_REVNo7)
   2.8935e-08 prot_P78417 [extracellular] + pmet_HMR_1054_REV [peroxisome] -> GSH [peroxisome] + hepoxilin A3 [peroxisome]
   Genes: GSTO1

426. (reversible) (No8) (HMR_1054_REVNo8)
   2.8935e-08 prot_Q03013 [extracellular] + pmet_HMR_1054_REV [peroxisome] -> GSH [peroxisome] + hepoxilin A3 [peroxisome]
   Genes: GSTM4

427. (reversible) (No9) (HMR_1054_REVNo9)
   2.8935e-08 prot_O15217 [extracellular] + pmet_HMR_1054_REV [peroxisome] -> GSH [peroxisome] + hepoxilin A3 [peroxisome]
   Genes: GSTA4

428. (reversible) (No10) (HMR_1054_REVNo10)
   2.8935e-08 prot_Q9Y2Q3 [extracellular] + pmet_HMR_1054_REV [peroxisome] -> GSH [peroxisome] + hepoxilin A3 [peroxisome]
   Genes: GSTK1

429. (No2) (HMR_1054No2)
   2.0276e-07 prot_P09211 [extracellular] + pmet_HMR_1054 [peroxisome] -> hepoxilin A3-c [peroxisome]
   Genes: GSTP1

430. (No3) (HMR_1054No3)
   2.0276e-07 prot_Q99735 [extracellular] + pmet_HMR_1054 [peroxisome] -> hepoxilin A3-c [peroxisome]
   Genes: MGST2

431. (No4) (HMR_1054No4)
   2.0276e-07 prot_O43708 [extracellular] + pmet_HMR_1054 [peroxisome] -> hepoxilin A3-c [peroxisome]
   Genes: GSTZ1

432. (No5) (HMR_1054No5)
   2.0276e-07 prot_P09488 [extracellular] + pmet_HMR_1054 [peroxisome] -> hepoxilin A3-c [peroxisome]
   Genes: GSTM1

433. (No6) (HMR_1054No6)
   2.0276e-07 prot_O14880 [extracellular] + pmet_HMR_1054 [peroxisome] -> hepoxilin A3-c [peroxisome]
   Genes: MGST3

434. (No7) (HMR_1054No7)
   2.0276e-07 prot_P78417 [extracellular] + pmet_HMR_1054 [peroxisome] -> hepoxilin A3-c [peroxisome]
   Genes: GSTO1

435. (No8) (HMR_1054No8)
   2.0276e-07 prot_Q03013 [extracellular] + pmet_HMR_1054 [peroxisome] -> hepoxilin A3-c [peroxisome]
   Genes: GSTM4

436. (No9) (HMR_1054No9)
   2.0276e-07 prot_O15217 [extracellular] + pmet_HMR_1054 [peroxisome] -> hepoxilin A3-c [peroxisome]
   Genes: GSTA4

437. (No10) (HMR_1054No10)
   2.0276e-07 prot_Q9Y2Q3 [extracellular] + pmet_HMR_1054 [peroxisome] -> hepoxilin A3-c [peroxisome]
   Genes: GSTK1

438. (No2) (HMR_1048No2)
   1.3275e-08 prot_P30041 [extracellular] + pmet_HMR_1048 [peroxisome] -> hepoxilin A3 [peroxisome]
   Genes: PRDX6

439. (No3) (HMR_1048No3)
   3.0525e-06 prot_P36969 [extracellular] + pmet_HMR_1048 [peroxisome] -> hepoxilin A3 [peroxisome]
   Genes: GPX4

440. (No4) (HMR_1048No4)
   4.1459e-07 prot_P18283 [extracellular] + pmet_HMR_1048 [peroxisome] -> hepoxilin A3 [peroxisome]
   Genes: GPX2

441. (No5) (HMR_1048No5)
   4.1459e-07 prot_P07203 [extracellular] + pmet_HMR_1048 [peroxisome] -> hepoxilin A3 [peroxisome]
   Genes: GPX1